One subsystem of Model Exported from COBRA Toolbox (bnsb-lab-iith/NAViFluX), a genome-scale metabolic model of an organism or community that the file does not name: 7 reactions and 8 genes.

1. tRNA(Glu) + ATP + L-Glutamate => L-Glutamyl-tRNA(Glu) + Diphosphate + AMP
   ATP + L-Glutamate + tRNA(Glu) → Diphosphate + AMP + L-Glutamyl-tRNA(Glu)  (cytosol)
   Genes: CNAG_05978 or CNAG_07563

2. Succinyl-CoA + Glycine => 5-Aminolevulinate + CoA + CO2
   Glycine + Succinyl-CoA → CoA + CO2 + 5-Aminolevulinate  (unknownCompartment3)
   Genes: CNAG_03939

3. 2 5-Aminolevulinate => Porphobilinogen + 2 H2O
   2 5-Aminolevulinate → 2 H2O + Porphobilinogen  (cytosol)
   Genes: CNAG_00345

4. 4 Porphobilinogen + H2O => Hydroxymethylbilane + 4 Ammonia
   H2O + 4 Porphobilinogen → 4 Ammonia + Hydroxymethylbilane  (cytosol)
   Genes: CNAG_01721

5. Hydroxymethylbilane <=> Uroporphyrinogen III + H2O
   Hydroxymethylbilane ⇌ H2O + Uroporphyrinogen III  (cytosol)
   Genes: CNAG_01908

6. 2 S-Adenosyl-L-methionine + Uroporphyrinogen III <=> 2 S-Adenosyl-L-homocysteine + Precorrin 2
   2 S-Adenosyl-L-methionine + Uroporphyrinogen III ⇌ 2 S-Adenosyl-L-homocysteine + Precorrin 2  (cytosol)
   Genes: CNAG_07796

7. Oxygen + 4 Fe2+ + 4 H+ <=> 4 Fe3+ + 2 H2O
   Oxygen + 4 H+ + 4 Fe2+ ⇌ 2 H2O + 4 Fe3+  (unknownCompartment3)
   Genes: CNAG_05011

Subsystem: Porphyrin metabolism